Reactions with no subsystem in an organism or community that the file does not name (part 5 of 10)
Subsystem of constrainedNodule_amide (diCenzo-Lab/011_2023_Soybean_FBA), a genome-scale metabolic model of an organism or community that the file does not name. It holds 1397 reactions and 5248 genes.

524. Nodule_R_RXN-10139_c
   Nodule_MNXM23 + Nodule_MNXM94 ⇌ Nodule_INDOLE_PYRUVATE + Nodule_MNXM32  (cytosol)
   Genes: Nodule_GN7V-64082

525. Nodule_R_RXNDQC-2_c
   Nodule_INDOLE_PYRUVATE + Nodule_MNXM1 + Nodule_MNXM4 + Nodule_NADPH → Nodule_INDOLE_ACETATE_AUXIN + Nodule_MNXM13 + Nodule_MNXM2 + Nodule_NADP  (cytosol)
   Genes: Nodule_GN7V-63289 or Nodule_GN7V-61725 or Nodule_GN7V-42828

526. Nodule_R_RXN-2944_c
   Nodule_ATP + Nodule_INDOLE_ACETATE_AUXIN + Nodule_MNXM32 → Nodule_AMP + Nodule_INDOLE-3-ACETYL-ALA + Nodule_MNXM1 + Nodule_PPI  (cytosol)
   Genes: Nodule_GN7V-52665 or Nodule_GN7V-56245

527. Nodule_R_ADENYL-KIN-RXN_c
   Nodule_AMP + Nodule_ATP → 2 Nodule_ADP  (cytosol)
   Genes: Nodule_GN7V-58443

528. Nodule_R_RXN-2981_c
   Nodule_INDOLE-3-ACETYL-ALA + Nodule_MNXM2 → Nodule_INDOLE_ACETATE_AUXIN + Nodule_MNXM32  (cytosol)
   Genes: Nodule_GN7V-43532

529. Nodule_R_RXN3O-4157_c
   Nodule_MNXM23 + Nodule_MNXM76 ⇌ Nodule_MNXM32 + Nodule_P-HYDROXY-PHENYLPYRUVATE  (cytosol)
   Genes: Nodule_GN7V-64082

530. Nodule_R_TYROSINE-AMINOTRANSFERASE-RXN_c
   Nodule_2-KETOGLUTARATE + Nodule_MNXM76 ⇌ Nodule_MNXM89557 + Nodule_P-HYDROXY-PHENYLPYRUVATE  (cytosol)
   Genes: Nodule_GN7V-64082

531. Nodule_R_ASPAMINOTRANS-RXN_c
   Nodule_2-KETOGLUTARATE + Nodule_MNXM42 ⇌ Nodule_MNXM89557 + Nodule_OXALACETIC_ACID  (cytosol)
   Genes: Nodule_GN7V-43846

532. Nodule_R_GLUTAMINESYN-RXN_c
   Nodule_ATP + Nodule_MNXM15 + Nodule_MNXM89557 → Nodule_ADP + Nodule_MNXM1 + Nodule_MNXM37 + Nodule_MNXM9  (cytosol)
   Genes: Nodule_GN7V-61211

533. Nodule_R_ALCOHOL-DEHYDROG-RXN_c
   Nodule_MNXM303 + Nodule_NAD ⇌ Nodule_MNXM1 + Nodule_MNXM75 + Nodule_NADH  (cytosol)

534. Nodule_R_GLUTATHIONE-REDUCT-NADPH-RXN_c
   Nodule_MNXM1 + Nodule_NADPH + Nodule_OXIDIZED-GLUTATHIONE → 2 Nodule_MNXM57 + Nodule_NADP  (cytosol)
   Genes: Nodule_GN7V-65802

535. Nodule_R_GLUTATHIONE-PEROXIDASE-RXN_c
   Nodule_MNXM22 + 2 Nodule_MNXM57 → 2 Nodule_MNXM2 + Nodule_OXIDIZED-GLUTATHIONE  (cytosol)
   Genes: Nodule_GN7V-53296

536. Nodule_R_2PGADEHYDRAT-RXN_c
   Nodule_MNXM275 ⇌ Nodule_MNXM2 + Nodule_MNXM73  (cytosol)
   Genes: Nodule_GN7V-49637

537. Nodule_R_ACONITATEDEHYDR-RXN_c
   Nodule_MNXM131 ⇌ Nodule_CIS-ACONITATE + Nodule_MNXM2  (cytosol)
   Genes: Nodule_GN7V-55513 or Nodule_GN7V-60027

538. Nodule_R_ACONITATEHYDR-RXN_c
   Nodule_CIS-ACONITATE + Nodule_MNXM2 → Nodule_THREO-DS-ISO-CITRATE  (cytosol)
   Genes: Nodule_GN7V-60027 or Nodule_GN7V-55513

539. Nodule_R_RXN-9951_c
   Nodule_NADP + Nodule_THREO-DS-ISO-CITRATE → Nodule_MNXM1 + Nodule_NADPH + Nodule_OXALO-SUCCINATE  (cytosol)
   Genes: Nodule_GN7V-41964

540. Nodule_R_GLUTDEHYD-RXN_c
   Nodule_2-KETOGLUTARATE + Nodule_MNXM15 + Nodule_MNXM1 + Nodule_NADPH → Nodule_MNXM2 + Nodule_MNXM89557 + Nodule_NADP  (cytosol)
   Genes: Nodule_GN7V-47341

541. Nodule_R_ASNSYNB-RXN_c
   Nodule_ATP + Nodule_MNXM2 + Nodule_MNXM37 + Nodule_MNXM42 → Nodule_AMP + Nodule_MNXM147 + Nodule_MNXM1 + Nodule_MNXM89557 + Nodule_PPI  (cytosol)
   Genes: Nodule_GN7V-60301

542. TNR_ASN
   0.25 Nodule_ATP + Nodule_MNXM147 + 0.25 Root_ATP → 0.25 Nodule_ADP + 0.25 Nodule_MNXM1 + 0.25 Nodule_MNXM9 + 0.25 Root_ADP + Root_ASN + 0.25 Root_PROTON + 0.25 Root_Pi  (cytosol)

543. Nodule_R_MALATE-DEH-RXN_c
   Nodule_MNXM98 + Nodule_NAD ⇌ Nodule_MNXM1 + Nodule_NADH + Nodule_OXALACETIC_ACID  (cytosol)
   Genes: Nodule_GN7V-55246 or Nodule_GN7V-41749 or Nodule_GN7V-41749 or Nodule_GN7V-55246

544. Nodule_R_NITRATE-REDUCTASE-NADH-RXN_c
   Nodule_MNXM1 + Nodule_MNXM207 + Nodule_NADH → Nodule_MNXM107 + Nodule_MNXM2 + Nodule_NAD  (cytosol)
   Genes: Nodule_GN7V-63313

545. Nodule_R_FUMHYDR-RXN_c
   Nodule_MNXM2 + Nodule_MNXM93 → Nodule_MNXM98  (cytosol)
   Genes: Nodule_GN7V-60779

546. Nodule_R_MAL-DEH-GLYOX-RXN_c
   Nodule_MNXM98 + Nodule_NAD → Nodule_MNXM1 + Nodule_NADH + Nodule_OXALACETIC_ACID  (cytosol)
   Genes: Nodule_GN7V-55246

547. Nodule_R_RXN-11662_c
   Nodule_NAD + Nodule_S-3-HYDROXYBUTANOYL-COA ⇌ Nodule_ACETOACETYL-COA + Nodule_MNXM1 + Nodule_NADH  (cytosol)
   Genes: Nodule_GN7V-46046

548. Nodule_R_RXN-6161_c
   Nodule_MNXM1 + Nodule_MNXM23 → Nodule_MNXM13 + Nodule_MNXM75  (cytosol)

549. Nodule_R_RXN0-5224_c
   Nodule_MNXM1 + Nodule_MNXM60 ⇌ Nodule_MNXM13 + Nodule_MNXM2  (cytosol)
   Genes: Nodule_GN7V-50198

550. Nodule_R_GLUTAMIN-RXN_c
   Nodule_MNXM2 + Nodule_MNXM37 → Nodule_MNXM15 + Nodule_MNXM89557  (cytosol)
   Genes: Nodule_GN7V-60301

551. Nodule_R_ASNSYNA-RXN_c
   Nodule_ATP + Nodule_MNXM15 + Nodule_MNXM42 → Nodule_AMP + Nodule_MNXM147 + Nodule_MNXM1 + Nodule_PPI  (cytosol)
   Genes: Nodule_GN7V-60301

552. Nodule_R_RXN-8642_c
   Nodule_MNXM1 + Nodule_OXALO-SUCCINATE → Nodule_2-KETOGLUTARATE + Nodule_MNXM13  (cytosol)
   Genes: Nodule_GN7V-41964

553. Nodule_R_HOMOCITRATE-SYNTHASE-RXN_c
   Nodule_2-KETOGLUTARATE + Nodule_ACETYL-COA + Nodule_MNXM2 → Nodule_CO-A + Nodule_MNXM1 + Nodule_MNXM722779  (cytosol)
   Genes: Nodule_GN7V-54743

554. Nodule_R_ATP-CITRATE-PRO-S--LYASE-RXN_c
   Nodule_ATP + Nodule_CO-A + Nodule_MNXM131 → Nodule_ACETYL-COA + Nodule_ADP + Nodule_MNXM9 + Nodule_OXALACETIC_ACID  (cytosol)
   Genes: Nodule_GN7V-48631

555. Nodule_R_THIOREDOXIN-REDUCT-NADPH-RXN_c
   Nodule_MNXM1 + Nodule_NADPH + Nodule_Ox-Thioredoxin → Nodule_NADP + Nodule_Red-Thioredoxin  (cytosol)
   Genes: Nodule_GN7V-65802

556. Nodule_R_MALIC-NADP-RXN_c
   Nodule_MNXM98 + Nodule_NADP → Nodule_MNXM13 + Nodule_MNXM23 + Nodule_NADPH  (cytosol)
   Genes: Nodule_GN7V-52713

557. Nodule_R_RXN0-267_c
   Nodule_MNXM22 + Nodule_Red-Thioredoxin → 2 Nodule_MNXM2 + Nodule_Ox-Thioredoxin  (cytosol)

558. Nodule_R_RXN-1461_c
   Nodule_MNXM167 + Nodule_MNXM2 → Nodule_ALPHA-GLUCOSE + Nodule_BETA-D-FRUCTOSE  (cytosol)
   Genes: Nodule_GN7V-65382

559. Nodule_R_RXN-1685_c
   Nodule_ALPHA-GLUCOSE + Nodule_ATP → Nodule_ADP + Nodule_ALPHA-GLC-6-P + Nodule_MNXM1  (cytosol)

560. Nodule_R_GLUCOSE-6-PHOSPHATE-1-EPIMERASE-RXN_c
   Nodule_ALPHA-GLC-6-P ⇌ Nodule_GLC-6-P  (cytosol)
   Genes: Nodule_GN7V-57634

561. Nodule_R_PGLUCISOM-RXN_c
   Nodule_GLC-6-P ⇌ Nodule_FRUCTOSE-6P  (cytosol)
   Genes: Nodule_GN7V-47550

562. Nodule_R_FRUCTOKINASE-RXN_c
   Nodule_ATP + Nodule_BETA-D-FRUCTOSE → Nodule_ADP + Nodule_FRUCTOSE-6P + Nodule_MNXM1  (cytosol)
   Genes: Nodule_GN7V-57088 or Nodule_GN7V-44554 or Nodule_GN7V-57998

563. Nodule_R_RXN-8730_c
   Nodule_CPD-506 + Nodule_MNXM2 → Nodule_INOSITOL-1-3-4-TRIPHOSPHATE + Nodule_MNXM9  (cytosol)
   Genes: Nodule_GN7V-60790

564. Nodule_R_RXN0-5205_c
   Nodule_ATP + Nodule_MNXM2 → Nodule_ADP + Nodule_MNXM1 + Nodule_MNXM9  (cytosol)
   Genes: Nodule_GN7V-57359

565. Nodule_R_RXN-10814_c
   Nodule_2-KETOGLUTARATE + Nodule_MNXM97 ⇌ Nodule_MNXM89557 + Nodule_PHENYL-PYRUVATE  (cytosol)

566. Nodule_R_TRYPTOPHAN-AMINOTRANSFERASE-RXN_c
   Nodule_2-KETOGLUTARATE + Nodule_MNXM94 → Nodule_INDOLE_PYRUVATE + Nodule_MNXM89557  (cytosol)
   Genes: Nodule_GN7V-64082

567. Nodule_R_NAD-KIN-RXN_c
   Nodule_ATP + Nodule_NAD → Nodule_ADP + Nodule_MNXM1 + Nodule_NADP  (cytosol)
   Genes: Nodule_GN7V-61303

568. Root_R_ASPARAGINE--TRNA-LIGASE-RXN_c
   Root_ASN-tRNAs + Root_ASN + Root_ATP + Root_PROTON → Root_AMP + Root_Charged-ASN-tRNAs + Root_PPI  (cytosol)
   Genes: Root_GN7V-44784 or Root_GN7V-46430 or Root_GN7V-50064 or Root_GN7V-50844 or Root_GN7V-53892 or Root_GN7V-56730 or Root_GN7V-60809

569. Root_R_HYPOXANPRIBOSYLTRAN-RXN_c
   Root_IMP + Root_PPI → Root_HYPOXANTHINE + Root_PRPP  (cytosol)
   Genes: Root_GN7V-46076 or Root_GN7V-51207

570. Root_R_RXN-7682_c
   Root_HYPOXANTHINE + Root_NAD + Root_WATER → Root_NADH + Root_PROTON + Root_XANTHINE  (cytosol)
   Genes: Root_GN7V-50741 or Root_GN7V-55842

571. Root_R_2.7.7.13-RXN_c
   Root_GTP + Root_MANNOSE-1P + Root_PROTON → Root_GDP-MANNOSE + Root_PPI  (cytosol)
   Genes: Root_GN7V-42597 or Root_GN7V-46438 or Root_GN7V-47333 or Root_GN7V-51872 or Root_GN7V-54288 or Root_GN7V-60421 or Root_GN7V-60462 or Root_GN7V-63757 or Root_GN7V-64368

572. Root_R_GDPMANDEHYDRA-RXN_c
   Root_GDP-MANNOSE → Root_GDP-4-DEHYDRO-6-DEOXY-D-MANNOSE + Root_WATER  (cytosol)
   Genes: Root_GN7V-42885 or Root_GN7V-49966

573. Root_R_2PGADEHYDRAT-RXN_c
   Root_2-PG ⇌ Root_PHOSPHO-ENOL-PYRUVATE + Root_WATER  (cytosol)
   Genes: Root_GN7V-67025 or Root_GN7V-44854 or Root_GN7V-46590 or Root_GN7V-47221 or Root_GN7V-49356 or Root_GN7V-49637 or Root_GN7V-50400 or Root_GN7V-51954 or Root_GN7V-52425 or Root_GN7V-54890 or Root_GN7V-55581 or Root_GN7V-62851 or Root_GN7V-64362

574. Root_R_PEPCARBOX-RXN_c
   Root_HCO3 + Root_PHOSPHO-ENOL-PYRUVATE → Root_OXALACETIC_ACID + Root_Pi  (cytosol)
   Genes: Root_GN7V-40511 or Root_GN7V-42875 or Root_GN7V-42956 or Root_GN7V-42981 or Root_GN7V-44774 or Root_GN7V-46591 or Root_GN7V-48672 or Root_GN7V-49116 or Root_GN7V-53580 or Root_GN7V-54362 or Root_GN7V-55737 or Root_GN7V-57825 or Root_GN7V-60296 or Root_GN7V-60392 or Root_GN7V-61034 or Root_GN7V-63575

575. Root_R_4.1.1.32-RXN_c
   Root_GTP + Root_OXALACETIC_ACID → Root_CARBON-DIOXIDE + Root_GDP + Root_PHOSPHO-ENOL-PYRUVATE  (cytosol)
   Genes: Root_GN7V-63099 or Root_GN7V-44934 or Root_GN7V-44890 or Root_GN7V-58263 or Root_GN7V-53393 or Root_GN7V-66714

576. Root_R_PHOSPHOENOLPYRUVATE-PHOSPHATASE-RXN_c
   Root_PHOSPHO-ENOL-PYRUVATE + Root_WATER → Root_PYRUVATE + Root_Pi  (cytosol)
   Genes: Root_GN7V-49321 or Root_GN7V-43544 or Root_GN7V-42958 or Root_GN7V-42150 or Root_GN7V-46716 or Root_GN7V-58640

577. Root_R_RXN-6161_c
   Root_PROTON + Root_PYRUVATE → Root_ACETALD + Root_CARBON-DIOXIDE  (cytosol)

578. Root_R_RXN0-3962_c
   Root_ACETALD + Root_NADP + Root_WATER → Root_ACET + Root_NADPH + 2 Root_PROTON  (cytosol)

579. Root_R_GLUTATHIONE-REDUCT-NADPH-RXN_c
   Root_NADPH + Root_OXIDIZED-GLUTATHIONE + Root_PROTON → 2 Root_GLUTATHIONE + Root_NADP  (cytosol)
   Genes: Root_GN7V-65802 or Root_GN7V-67290 or Root_GN7V-43768 or Root_GN7V-49552 or Root_GN7V-51135 or Root_GN7V-58185 or Root_GN7V-60196

580. Root_R_METHYLENETHFDEHYDROG-NADP-RXN_c
   Root_METHYLENE-THF + Root_NADP → Root_5-10-METHENYL-THF + Root_NADPH  (cytosol)
   Genes: Root_GN7V-54231 or Root_GN7V-63140 or Root_GN7V-48615 or Root_GN7V-54620 or Root_GN7V-60292 or Root_GN7V-53465 or Root_GN7V-47234 or Root_GN7V-53150

581. Root_R_METHENYLTHFCYCLOHYDRO-RXN_c
   Root_5-10-METHENYL-THF + Root_WATER → Root_10-FORMYL-THF + Root_PROTON  (cytosol)
   Genes: Root_GN7V-63140 or Root_GN7V-60292 or Root_GN7V-54620 or Root_GN7V-54231 or Root_GN7V-53465 or Root_GN7V-53150 or Root_GN7V-48615 or Root_GN7V-47234 or Root_GN7V-47234 or Root_GN7V-48615 or Root_GN7V-53150 or Root_GN7V-53465 or Root_GN7V-54231 or Root_GN7V-54620 or Root_GN7V-60292 or Root_GN7V-63140

582. Root_R_ARGDECARBOX-RXN_c
   Root_ARG + Root_PROTON → Root_AGMATHINE + Root_CARBON-DIOXIDE  (cytosol)
   Genes: Root_GN7V-43021 or Root_GN7V-52890 or Root_GN7V-57005

583. Root_R_AGMATINE-DEIMINASE-RXN_c
   Root_AGMATHINE + Root_WATER → Root_AMMONIUM + Root_CPD-597  (cytosol)
   Genes: Root_GN7V-49418

584. R_NoduleBiomass
   902.249 Root_AMMONIUM + 54.6448 Root_ARG + 25.4211 Root_GLN + 14.419 Root_GLY + 21.9693 Root_HIS + 76.9815 Root_ILE + 22.8842 Root_L-ALPHA-ALANINE + 154.108 Root_LEU + 45.2176 Root_LYS + 0.002375 Root_MG+2 + 122808 Root_OXYGEN-MOLECULE + 1278.58 Root_PRO + 174.057 Root_Pi + 18.5337 Root_SER + 12429.1 Root_SUCROSE + 62.0465 Root_SULFATE + 98.803 Root_THR + 124.039 Root_VAL → BiomassNodule  (cytosol)

585. R_Biomass
   0.98 BiomassPlant + 0.02 BiomassNodule → BiomassTotal  (cytosol)

586. Root_R_URUR-RXN_c
   Root_WATER + Root_CPD0-2298 ⇌ Root_AMMONIUM + Root_CPD-1091  (cytosol)

587. Root_R_UREIDOGLYCOLATE-HYDROLASE-RXN_c
   Root_CPD-1091 + 2 Root_PROTON + Root_WATER → 2 Root_AMMONIUM + Root_CARBON-DIOXIDE + Root_GLYOX  (cytosol)
   Genes: Root_GN7V-43624 or Root_GN7V-47325 or Root_GN7V-60603

588. Root_UREIDOGLYCOLATE-LYASE-RXN_c
   Root_CPD-1091 ⇌ Root_GLYOX + Root_UREA  (cytosol)

589. Root_R_UREASE-RXN_c
   2 Root_PROTON + Root_UREA + Root_WATER → 2 Root_AMMONIUM + Root_CARBON-DIOXIDE  (cytosol)
   Genes: Root_GN7V-47082 or Root_GN7V-56355 or Root_GN7V-60414

590. Root_R_N-CARBAMOYLPUTRESCINE-AMIDASE-RXN_c
   Root_CPD-597 + 2 Root_PROTON + Root_WATER → Root_AMMONIUM + Root_CARBON-DIOXIDE + Root_PUTRESCINE  (cytosol)
   Genes: Root_GN7V-55919 or Root_GN7V-60749 or Root_GN7V-63735

591. Root_R_PUTRESCINE-OXIDASE-RXN_c
   Root_OXYGEN-MOLECULE + Root_PUTRESCINE + Root_WATER → Root_4-AMINO-BUTYRALDEHYDE + Root_AMMONIUM + Root_HYDROGEN-PEROXIDE  (cytosol)
   Genes: Root_GN7V-52332 or Root_GN7V-46177 or Root_GN7V-54873

592. Root_R_RXN-3521_c
   2 Root_ASCORBATE + Root_HYDROGEN-PEROXIDE + 2 Root_PROTON → 2 Root_CPD-318 + 2 Root_WATER  (cytosol)
   Genes: Root_GN7V-64993 or Root_GN7V-66229 or Root_GN7V-66646 or Root_GN7V-66899 or Root_GN7V-67004 or Root_GN7V-41364 or Root_GN7V-41889 or Root_GN7V-44035 or Root_GN7V-46867 or Root_GN7V-51371 or Root_GN7V-51428 or Root_GN7V-51969 or Root_GN7V-53242 or Root_GN7V-56637 or Root_GN7V-57833 or Root_GN7V-59729 or Root_GN7V-61834 or Root_GN7V-63811

593. Root_R_RXN-3522_c
   2 Root_CPD-318 + Root_NADPH → 2 Root_ASCORBATE + Root_NADP + Root_PROTON  (cytosol)
   Genes: Root_GN7V-44811 or Root_GN7V-50498

594. Root_R_RXN-15598_c
   Root_ASCORBATE + Root_IRON(III) → Root_CPD-318 + Root_IRON(II)  (cytosol)
   Genes: Root_GN7V-64707 or Root_GN7V-64928 or Root_GN7V-65229 or Root_GN7V-65497 or Root_GN7V-65854 or Root_GN7V-65857 or Root_GN7V-66020 or Root_GN7V-66801 or Root_GN7V-67016 or Root_GN7V-67167 or Root_GN7V-67188

595. Root_R_RXN-12541_c
   2 Root_IRON(II) + 2 Root_OXYGEN-MOLECULE → 2 Root_IRON(III) + 2 Root_SUPER-OXIDE  (cytosol)

596. Root_R_SUPEROX-DISMUT-RXN_c
   2 Root_PROTON + 2 Root_SUPER-OXIDE → Root_HYDROGEN-PEROXIDE + Root_OXYGEN-MOLECULE  (cytosol)
   Genes: Root_GN7V-44609 or Root_GN7V-45494 or Root_GN7V-46596 or Root_GN7V-47450 or Root_GN7V-48220 or Root_GN7V-53680 or Root_GN7V-56310 or Root_GN7V-56419 or Root_GN7V-58175 or Root_GN7V-59212 or Root_GN7V-60028 or Root_GN7V-60793 or Root_GN7V-63353

597. Root_R_4-HYDROXYPHENYLPYRUVATE-DIOXYGENASE-RXN_c
   Root_OXYGEN-MOLECULE + Root_P-HYDROXY-PHENYLPYRUVATE → Root_CARBON-DIOXIDE + Root_HOMOGENTISATE  (cytosol)
   Genes: Root_GN7V-61509 or Root_GN7V-55830 or Root_GN7V-52868

598. Root_R_HOMOGENTISATE-12-DIOXYGENASE-RXN_c
   Root_HOMOGENTISATE + Root_OXYGEN-MOLECULE → Root_4-MALEYL-ACETOACETATE + Root_PROTON  (cytosol)
   Genes: Root_GN7V-43143 or Root_GN7V-43157 or Root_GN7V-62221

599. Root_R_MALEYLACETOACETATE-ISOMERASE-RXN_c
   Root_4-MALEYL-ACETOACETATE → Root_4-FUMARYL-ACETOACETATE  (cytosol)

600. Root_R_FUMARYLACETOACETASE-RXN_c
   Root_4-FUMARYL-ACETOACETATE + Root_WATER → Root_3-KETOBUTYRATE + Root_FUM + Root_PROTON  (cytosol)
   Genes: Root_GN7V-65056 or Root_GN7V-46349 or Root_GN7V-49318

601. Root_R_ARGININE--TRNA-LIGASE-RXN_c
   Root_ARG-tRNAs + Root_ARG + Root_ATP + Root_PROTON → Root_AMP + Root_Charged-ARG-tRNAs + Root_PPI  (cytosol)
   Genes: Root_GN7V-44795 or Root_GN7V-44963 or Root_GN7V-54401 or Root_GN7V-59835 or Root_GN7V-60250

602. Root_R_INORGPYROPHOSPHAT-RXN_c
   Root_PPI + Root_WATER → Root_PROTON + 2 Root_Pi  (cytosol)
   Genes: Root_GN7V-46444 or Root_GN7V-49466 or Root_GN7V-46090 or Root_GN7V-64113 or Root_GN7V-62885 or Root_GN7V-45335 or Root_GN7V-56475 or Root_GN7V-59272 or Root_GN7V-47792 or Root_GN7V-47565 or Root_GN7V-47076 or Root_GN7V-53102 or Root_GN7V-53619 or Root_GN7V-65081 or Root_GN7V-65632 or Root_GN7V-66359 or Root_GN7V-41666 or Root_GN7V-42119 or Root_GN7V-43763 or Root_GN7V-45923 or Root_GN7V-49114 or Root_GN7V-49735 or Root_GN7V-50412 or Root_GN7V-51924 or Root_GN7V-52041 or Root_GN7V-52653 or Root_GN7V-52861 or Root_GN7V-54500 or Root_GN7V-55259 or Root_GN7V-55782 or Root_GN7V-56148 or Root_GN7V-56190 or Root_GN7V-56434 or Root_GN7V-58080 or Root_GN7V-59401 or Root_GN7V-59535 or Root_GN7V-60217 or Root_GN7V-60448 or Root_GN7V-60665 or Root_GN7V-61407 or Root_GN7V-63272 or Root_GN7V-64459

603. Root_R_ASPARTATE--TRNA-LIGASE-RXN_c
   Root_ASP-tRNAs + Root_ATP + Root_L-ASPARTATE + Root_PROTON → Root_AMP + Root_Charged-ASP-tRNAs + Root_PPI  (cytosol)
   Genes: Root_GN7V-41292 or Root_GN7V-41484 or Root_GN7V-45004 or Root_GN7V-53358

604. Root_R_FADSYN-RXN_c
   Root_ATP + Root_FMN + Root_PROTON → Root_FAD + Root_PPI  (cytosol)
   Genes: Root_GN7V-49475 or Root_GN7V-59117 or Root_GN7V-61020 or Root_GN7V-62896

605. Root_R_GLURS-RXN_c
   Root_ATP + Root_GLT-tRNAs + Root_GLT + Root_PROTON → Root_AMP + Root_Charged-GLT-tRNAs + Root_PPI  (cytosol)
   Genes: Root_GN7V-66667 or Root_GN7V-40866 or Root_GN7V-41380 or Root_GN7V-50443 or Root_GN7V-52622 or Root_GN7V-61448

606. Root_R_GLUTDECARBOX-RXN_c
   Root_GLT + Root_PROTON → Root_4-AMINO-BUTYRATE + Root_CARBON-DIOXIDE  (cytosol)
   Genes: Root_GN7V-47392 or Root_GN7V-49994 or Root_GN7V-51444 or Root_GN7V-55649 or Root_GN7V-57198 or Root_GN7V-57590 or Root_GN7V-59891 or Root_GN7V-60531 or Root_GN7V-62013 or Root_GN7V-63409

607. Root_R_GLYCINE--TRNA-LIGASE-RXN_c
   Root_ATP + Root_GLY-tRNAs + Root_GLY + Root_PROTON → Root_AMP + Root_Charged-GLY-tRNAs + Root_PPI  (cytosol)
   Genes: Root_GN7V-50397 or Root_GN7V-50708 or Root_GN7V-51187 or Root_GN7V-58389 or Root_GN7V-62933

608. Root_R_HISTIDINE--TRNA-LIGASE-RXN_c
   Root_ATP + Root_HIS-tRNAs + Root_HIS + Root_PROTON → Root_AMP + Root_Charged-HIS-tRNAs + Root_PPI  (cytosol)
   Genes: Root_GN7V-66765 or Root_GN7V-43783 or Root_GN7V-44759 or Root_GN7V-53710 or Root_GN7V-60252

609. Root_R_ISOLEUCINE--TRNA-LIGASE-RXN_c
   Root_ATP + Root_ILE-tRNAs + Root_ILE + Root_PROTON → Root_AMP + Root_Charged-ILE-tRNAs + Root_PPI  (cytosol)
   Genes: Root_GN7V-48913 or Root_GN7V-49916 or Root_GN7V-58753

610. Root_R_LEUCINE--TRNA-LIGASE-RXN_c
   Root_ATP + Root_LEU-tRNAs + Root_LEU + Root_PROTON → Root_AMP + Root_Charged-LEU-tRNAs + Root_PPI  (cytosol)
   Genes: Root_GN7V-41877 or Root_GN7V-42788 or Root_GN7V-50485 or Root_GN7V-62679

611. Root_R_LYSINE--TRNA-LIGASE-RXN_c
   Root_ATP + Root_LYS-tRNAs + Root_LYS + Root_PROTON → Root_AMP + Root_Charged-LYS-tRNAs + Root_PPI  (cytosol)
   Genes: Root_GN7V-65711 or Root_GN7V-42798 or Root_GN7V-48695 or Root_GN7V-49581 or Root_GN7V-52649 or Root_GN7V-54343 or Root_GN7V-57604

612. Root_R_METHIONINE--TRNA-LIGASE-RXN_c
   Root_ATP + Root_MET-tRNAs + Root_MET + Root_PROTON → Root_AMP + Root_Charged-MET-tRNAs + Root_PPI  (cytosol)
   Genes: Root_GN7V-44635 or Root_GN7V-55823 or Root_GN7V-43044 or Root_GN7V-55328 or Root_GN7V-57675 or Root_GN7V-61768 or Root_GN7V-63746

613. Root_R_ORNDECARBOX-RXN_c
   Root_L-ORNITHINE + Root_PROTON → Root_CARBON-DIOXIDE + Root_PUTRESCINE  (cytosol)
   Genes: Root_GN7V-54723 or Root_GN7V-64072

614. Root_R_SPERMIDINESYN-RXN_c
   Root_PUTRESCINE + Root_S-ADENOSYLMETHIONINAMINE → Root_5-METHYLTHIOADENOSINE + Root_PROTON + Root_SPERMIDINE  (cytosol)
   Genes: Root_GN7V-65308 or Root_GN7V-65683 or Root_GN7V-41413 or Root_GN7V-42307 or Root_GN7V-42559 or Root_GN7V-44195 or Root_GN7V-48090 or Root_GN7V-48134 or Root_GN7V-49302 or Root_GN7V-51363 or Root_GN7V-52730 or Root_GN7V-53492 or Root_GN7V-56283 or Root_GN7V-57492 or Root_GN7V-58551 or Root_GN7V-62656

615. Root_R_METHYLTHIOADENOSINE-NUCLEOSIDASE-RXN_c
   Root_5-METHYLTHIOADENOSINE + Root_WATER → Root_ADENINE + Root_CPD-560  (cytosol)
   Genes: Root_GN7V-64960 or Root_GN7V-67102 or Root_GN7V-67172 or Root_GN7V-67238 or Root_GN7V-53658 or Root_GN7V-59527 or Root_GN7V-60132 or Root_GN7V-60220

616. Root_R_ADENPRIBOSYLTRAN-RXN_c
   Root_ADENINE + Root_PRPP → Root_AMP + Root_PPI  (cytosol)
   Genes: Root_GN7V-58410 or Root_GN7V-58369 or Root_GN7V-57701 or Root_GN7V-63208 or Root_GN7V-44091 or Root_GN7V-61966 or Root_GN7V-46845 or Root_GN7V-60599 or Root_GN7V-59032 or Root_GN7V-59403 or Root_GN7V-41294 or Root_GN7V-65785 or Root_GN7V-65867 or Root_GN7V-67018

617. Root_R_5-METHYLTHIORIBOSE-KINASE-RXN_c
   Root_ATP + Root_CPD-560 → Root_ADP + Root_CPD-444 + Root_PROTON  (cytosol)
   Genes: Root_GN7V-45356 or Root_GN7V-53703 or Root_GN7V-55632

618. Root_R_5.3.1.23-RXN_c
   Root_CPD-444 → Root_CPD-1063  (cytosol)
   Genes: Root_GN7V-53707 or Root_GN7V-54491

619. Root_R_R145-RXN_c
   Root_CPD-1063 → Root_CPD-8999 + Root_WATER  (cytosol)
   Genes: Root_GN7V-63574 or Root_GN7V-47253 or Root_GN7V-59159 or Root_GN7V-65325 or Root_GN7V-67186

620. Root_R_3.1.3.77-RXN_c
   Root_CPD-8999 + Root_WATER → Root_CPD-85 + Root_PROTON + Root_Pi  (cytosol)
   Genes: Root_GN7V-65325 or Root_GN7V-47253 or Root_GN7V-59159 or Root_GN7V-63574

621. Root_R_R147-RXN_c
   Root_CPD-85 + Root_OXYGEN-MOLECULE → Root_CPD-479 + Root_FORMATE + Root_PROTON  (cytosol)
   Genes: Root_GN7V-58414 or Root_GN7V-62057 or Root_GN7V-43457 or Root_GN7V-46096 or Root_GN7V-53498

622. Root_R_RXN-15650_c
   Root_2-KETO-GLUTARAMATE + Root_MET ⇌ Root_CPD-479 + Root_GLN  (cytosol)
   Genes: Root_GN7V-50389 or Root_GN7V-56211 or Root_GN7V-43823 or Root_GN7V-42211 or Root_GN7V-47986

623. Root_R_GLUTAMIN-RXN_c
   Root_GLN + Root_WATER → Root_AMMONIUM + Root_GLT  (cytosol)
   Genes: Root_GN7V-62829 or Root_GN7V-62090 or Root_GN7V-61857 or Root_GN7V-43205 or Root_GN7V-64537 or Root_GN7V-64627 or Root_GN7V-65032 or Root_GN7V-65751 or Root_GN7V-65991 or Root_GN7V-41274 or Root_GN7V-42050 or Root_GN7V-43803 or Root_GN7V-44377 or Root_GN7V-45656 or Root_GN7V-46118 or Root_GN7V-47631 or Root_GN7V-47785 or Root_GN7V-47939 or Root_GN7V-48118 or Root_GN7V-49924 or Root_GN7V-52289 or Root_GN7V-53237 or Root_GN7V-56809 or Root_GN7V-60301 or Root_GN7V-62859

624. Root_R_PROLINE-MULTI_c
   Root_ATP + Root_GLT + Root_NADPH + Root_PROTON → Root_ADP + Root_L-GLUTAMATE_GAMMA-SEMIALDEHYDE + Root_NADP + Root_Pi  (cytosol)

625. Root_R_SPONTPRO-RXN_c
   Root_L-DELTA1-PYRROLINE_5-CARBOXYLATE + Root_PROTON + Root_WATER ⇌ Root_L-GLUTAMATE_GAMMA-SEMIALDEHYDE  (cytosol)

626. Root_R_PYRIDOXINE-4-DEHYDROGENASE-RXN_c
   Root_NADP + Root_PYRIDOXINE ⇌ Root_NADPH + Root_PROTON + Root_PYRIDOXAL  (cytosol)
   Genes: Root_GN7V-47770 or Root_GN7V-58499 or Root_GN7V-65942

627. Root_R_PYRROLINECARBREDUCT-RXN-NADP_c
   Root_L-DELTA1-PYRROLINE_5-CARBOXYLATE + Root_NADPH + 2 Root_PROTON → Root_NADP + Root_PRO  (cytosol)
   Genes: Root_GN7V-47126 or Root_GN7V-56268

628. Root_R_RXN-9951_c
   Root_NADP + Root_THREO-DS-ISO-CITRATE → Root_NADPH + Root_OXALO-SUCCINATE + Root_PROTON  (cytosol)
   Genes: Root_GN7V-41191 or Root_GN7V-41964 or Root_GN7V-49349 or Root_GN7V-50896 or Root_GN7V-54368 or Root_GN7V-59138

629. Root_R_RIBOFLAVINSYNREDUC-RXN_c
   Root_CPD-602 + Root_NADPH + Root_PROTON → Root_CPD-1086 + Root_NADP  (cytosol)
   Genes: Root_GN7V-58097 or Root_GN7V-55881

630. Root_R_RIBOPHOSPHAT-RXN_c
   Root_CPD-1086 + Root_WATER → Root_AMINO-RIBOSYLAMINO-1H-3H-PYR-DIONE + Root_Pi  (cytosol)

631. Root_R_LUMAZINESYN-RXN_c
   Root_AMINO-RIBOSYLAMINO-1H-3H-PYR-DIONE + Root_DIHYDROXY-BUTANONE-P → Root_DIMETHYL-D-RIBITYL-LUMAZINE + Root_PROTON + Root_Pi + 2 Root_WATER  (cytosol)
   Genes: Root_GN7V-53471

632. Root_R_RIBOFLAVIN-SYN-RXN_c
   2 Root_DIMETHYL-D-RIBITYL-LUMAZINE + Root_PROTON → Root_AMINO-RIBOSYLAMINO-1H-3H-PYR-DIONE + Root_RIBOFLAVIN  (cytosol)
   Genes: Root_GN7V-47520

633. Root_R_RIBOFLAVINKIN-RXN_c
   Root_ATP + Root_RIBOFLAVIN → Root_ADP + Root_FMN + Root_PROTON  (cytosol)
   Genes: Root_GN7V-66200 or Root_GN7V-43474 or Root_GN7V-48160 or Root_GN7V-49717 or Root_GN7V-52331

634. Root_R_P-PANTOCYSDECARB-RXN_c
   Root_PROTON + Root_R-4-PHOSPHOPANTOTHENOYL-L-CYSTEINE → Root_CARBON-DIOXIDE + Root_PANTETHEINE-P  (cytosol)
   Genes: Root_GN7V-49661 or Root_GN7V-49902 or Root_GN7V-51495 or Root_GN7V-52287 or Root_GN7V-53775 or Root_GN7V-54281 or Root_GN7V-57339 or Root_GN7V-58019 or Root_GN7V-63122

635. Root_R_PANTEPADENYLYLTRAN-RXN_c
   Root_ATP + Root_PANTETHEINE-P + Root_PROTON → Root_DEPHOSPHO-COA + Root_PPI  (cytosol)
   Genes: Root_GN7V-40612 or Root_GN7V-48889

636. Root_R_DEPHOSPHOCOAKIN-RXN_c
   Root_ATP + Root_DEPHOSPHO-COA → Root_ADP + Root_CO-A + Root_PROTON  (cytosol)
   Genes: Root_GN7V-64202 or Root_GN7V-46465 or Root_GN7V-59842

637. Root_R_RXN-12359_c
   Root_ATP + Root_CO-A + Root_MALONATE → Root_AMP + Root_MALONYL-COA + Root_PPI  (cytosol)

638. Root_R_RXN-4703_c
   Root_CPD-4563 + Root_MALONYL-COA → Root_CO-A + Root_CPD-4564  (cytosol)
   Genes: Root_GN7V-64511 or Root_GN7V-52132 or Root_GN7V-45443 or Root_GN7V-57374 or Root_GN7V-50962 or Root_GN7V-50766 or Root_GN7V-62573 or Root_GN7V-56563 or Root_GN7V-50484 or Root_GN7V-55367 or Root_GN7V-42965 or Root_GN7V-41986 or Root_GN7V-60524 or Root_GN7V-59261

639. Root_R_RXN-2621_c
   Root_CAFFEOYLSHIKIMATE + Root_CO-A → Root_CAFFEOYL-COA + Root_SHIKIMATE  (cytosol)
   Genes: Root_GN7V-50252 or Root_GN7V-49506 or Root_GN7V-42143 or Root_GN7V-65689 or Root_GN7V-67106

640. Root_R_RXN-9623_c
   Root_ATP + Root_CO-A + Root_PALMITATE → Root_AMP + Root_PALMITYL-COA + Root_PPI  (cytosol)
   Genes: Root_GN7V-51331 or Root_GN7V-48028 or Root_GN7V-52688 or Root_GN7V-58343 or Root_GN7V-57995 or Root_GN7V-45792 or Root_GN7V-61015 or Root_GN7V-61007 or Root_GN7V-63308 or Root_GN7V-45248 or Root_GN7V-40555 or Root_GN7V-62471 or Root_GN7V-57004 or Root_GN7V-61622 or Root_GN7V-43315 or Root_GN7V-61192 or Root_GN7V-48963 or Root_GN7V-54956 or Root_GN7V-60843 or Root_GN7V-47917 or Root_GN7V-46633 or Root_GN7V-44901 or Root_GN7V-61534 or Root_GN7V-64806

641. Root_R_PALMITOYL-COA-HYDROLASE-RXN_c
   Root_PALMITYL-COA + Root_WATER → Root_CO-A + Root_PALMITATE + Root_PROTON  (cytosol)
   Genes: Root_GN7V-48260 or Root_GN7V-41313 or Root_GN7V-57436 or Root_GN7V-50073 or Root_GN7V-42376 or Root_GN7V-43006 or Root_GN7V-57552 or Root_GN7V-52860 or Root_GN7V-49212 or Root_GN7V-41437 or Root_GN7V-64961 or Root_GN7V-65754 or Root_GN7V-66073 or Root_GN7V-67245

642. Root_R_RXN-9673_c
   Root_ATP + Root_CO-A + Root_LINOLEIC_ACID → Root_AMP + Root_CPD-18 + Root_PPI  (cytosol)
   Genes: Root_GN7V-51331 or Root_GN7V-48028 or Root_GN7V-52688 or Root_GN7V-58343 or Root_GN7V-57995 or Root_GN7V-45792 or Root_GN7V-61015 or Root_GN7V-61007 or Root_GN7V-63308 or Root_GN7V-45248 or Root_GN7V-40555 or Root_GN7V-62471 or Root_GN7V-57004 or Root_GN7V-61622 or Root_GN7V-43315 or Root_GN7V-61192 or Root_GN7V-48963 or Root_GN7V-54956 or Root_GN7V-54676 or Root_GN7V-60843 or Root_GN7V-47917 or Root_GN7V-52733 or Root_GN7V-46633 or Root_GN7V-44901 or Root_GN7V-61534 or Root_GN7V-40702 or Root_GN7V-64806

643. Root_R_LINOLEOYL-RXN_c
   Root_CPD-18 + Root_WATER → Root_CO-A + Root_LINOLEIC_ACID + Root_PROTON  (cytosol)
   Genes: Root_GN7V-55786 or Root_GN7V-44109

644. Root_R_PHENYLALANINE--TRNA-LIGASE-RXN_c
   Root_ATP + Root_PHE-tRNAs + Root_PHE + Root_PROTON → Root_AMP + Root_Charged-PHE-tRNAs + Root_PPI  (cytosol)
   Genes: Root_GN7V-44048 or Root_GN7V-49842 or Root_GN7V-52330 or Root_GN7V-53020 or Root_GN7V-53098 or Root_GN7V-53805 or Root_GN7V-60526 or Root_GN7V-61170 or Root_GN7V-63865

645. Root_R_PROLINE--TRNA-LIGASE-RXN_c
   Root_ATP + Root_PRO-tRNAs + Root_PROTON + Root_PRO → Root_AMP + Root_Charged-PRO-tRNAs + Root_PPI  (cytosol)
   Genes: Root_GN7V-65681 or Root_GN7V-66667 or Root_GN7V-66917 or Root_GN7V-40866 or Root_GN7V-42689 or Root_GN7V-48222 or Root_GN7V-48878 or Root_GN7V-62121

646. Root_R_RIBOFLAVINSYNDEAM-RXN_c
   Root_DIAMINO-OH-PHOSPHORIBOSYLAMINO-PYR + Root_PROTON + Root_WATER → Root_AMMONIUM + Root_CPD-602  (cytosol)
   Genes: Root_GN7V-53103 or Root_GN7V-55057

647. Root_R_RXN-10745-NADP_c
   Root_NADPH + Root_OXYGEN-MOLECULE + Root_PROTON → Root_HYDROGEN-PEROXIDE + Root_NADP  (cytosol)
   Genes: Root_GN7V-65412 or Root_GN7V-40491 or Root_GN7V-41966 or Root_GN7V-45885 or Root_GN7V-48192 or Root_GN7V-49317 or Root_GN7V-50188 or Root_GN7V-50569 or Root_GN7V-50851 or Root_GN7V-51779 or Root_GN7V-52398 or Root_GN7V-54261 or Root_GN7V-56857 or Root_GN7V-57414 or Root_GN7V-60306 or Root_GN7V-60887 or Root_GN7V-62266 or Root_GN7V-62557

648. Root_R_RXN-1101_c
   Root_NADPH + Root_P-COUMAROYL-COA + Root_PROTON → Root_CO-A + Root_COUMARALDEHYDE + Root_NADP  (cytosol)

649. Root_R_RXN-1102_c
   Root_COUMARALDEHYDE + Root_NADPH + Root_PROTON → Root_COUMARYL-ALCOHOL + Root_NADP  (cytosol)

650. Root_R_RXN-1103_c
   Root_COUMARATE + Root_NADPH + Root_OXYGEN-MOLECULE + Root_PROTON → Root_CPD-676 + Root_NADP + Root_WATER  (cytosol)

651. Root_R_RXN-1104_c
   Root_CPD-676 + Root_S-ADENOSYLMETHIONINE → Root_ADENOSYL-HOMO-CYS + Root_FERULIC-ACID + Root_PROTON  (cytosol)
   Genes: Root_GN7V-52298 or Root_GN7V-57677 or Root_GN7V-51392 or Root_GN7V-49472 or Root_GN7V-59056 or Root_GN7V-61268 or Root_GN7V-49149 or Root_GN7V-52711 or Root_GN7V-47516 or Root_GN7V-62489 or Root_GN7V-63765 or Root_GN7V-61761 or Root_GN7V-49716 or Root_GN7V-60969 or Root_GN7V-56670

652. Root_R_RXN-1125_c
   Root_NADPH + Root_PROTON + Root_SINAPALDEHYDE → Root_NADP + Root_SINAPYL-ALCOHOL  (cytosol)

653. Root_R_RXN-1142_c
   Root_CONIFERYL-ALDEHYDE + Root_NADPH + Root_OXYGEN-MOLECULE + Root_PROTON → Root_5-HYDROXY-CONIFERALDEHYDE + Root_NADP + Root_WATER  (cytosol)
   Genes: Root_GN7V-58822 or Root_GN7V-50977 or Root_GN7V-59826 or Root_GN7V-62059 or Root_GN7V-51657 or Root_GN7V-62403 or Root_GN7V-55351 or Root_GN7V-53872 or Root_GN7V-49962 or Root_GN7V-50513

654. Root_R_RXN-1143_c
   Root_5-HYDROXY-CONIFERALDEHYDE + Root_S-ADENOSYLMETHIONINE → Root_ADENOSYL-HOMO-CYS + Root_PROTON + Root_SINAPALDEHYDE  (cytosol)

655. Root_R_RXN-11654_c
   Root_CONIFERYL-ALDEHYDE + Root_NADPH + Root_PROTON → Root_CONIFERYL-ALCOHOL + Root_NADP  (cytosol)
   Genes: Root_GN7V-46431 or Root_GN7V-62970 or Root_GN7V-55687 or Root_GN7V-54735 or Root_GN7V-54384 or Root_GN7V-41932

656. Root_R_RXN-15123_c
   Root_CPD-16013 + Root_PROTON + Root_WATER → Root_2-OXOBUTANOATE + Root_AMMONIUM  (cytosol)

657. Root_R_RXN-15127_c
   Root_CPD-16015 + Root_PROTON + Root_WATER → Root_AMMONIUM + Root_PYRUVATE  (cytosol)
   Genes: Root_GN7V-64685 or Root_GN7V-65708 or Root_GN7V-65952 or Root_GN7V-66224

658. Root_R_RXN3O-4157_c
   Root_PYRUVATE + Root_TYR ⇌ Root_L-ALPHA-ALANINE + Root_P-HYDROXY-PHENYLPYRUVATE  (cytosol)
   Genes: Root_GN7V-64082 or Root_GN7V-42853

659. Root_R_RXN-2944_c
   Root_ATP + Root_INDOLE_ACETATE_AUXIN + Root_L-ALPHA-ALANINE → Root_AMP + Root_INDOLE-3-ACETYL-ALA + Root_PPI + Root_PROTON  (cytosol)
   Genes: Root_GN7V-48221 or Root_GN7V-41233 or Root_GN7V-45895 or Root_GN7V-47327 or Root_GN7V-52665 or Root_GN7V-52818 or Root_GN7V-56245 or Root_GN7V-57130 or Root_GN7V-60248 or Root_GN7V-60912

660. Root_R_RXN-2981_c
   Root_INDOLE-3-ACETYL-ALA + Root_WATER → Root_INDOLE_ACETATE_AUXIN + Root_L-ALPHA-ALANINE  (cytosol)
   Genes: Root_GN7V-41074 or Root_GN7V-43532 or Root_GN7V-44407 or Root_GN7V-50505 or Root_GN7V-50625 or Root_GN7V-51388 or Root_GN7V-53369 or Root_GN7V-53372 or Root_GN7V-55777 or Root_GN7V-57320 or Root_GN7V-59981 or Root_GN7V-61649 or Root_GN7V-63410

661. TRN_L-ALPHA-ALANINE
   0.25 Nodule_ATP + 0.25 Root_ATP + Root_L-ALPHA-ALANINE → 0.25 Nodule_ADP + 0.25 Nodule_MNXM1 + Nodule_MNXM32 + 0.25 Nodule_MNXM9 + 0.25 Root_ADP + 0.25 Root_PROTON + 0.25 Root_Pi  (cytosol)

662. Root_R_RXN-2581_c
   Root_CPD-412 + Root_NADPH + Root_OXYGEN-MOLECULE + Root_PROTON → Root_CAFFEOYLSHIKIMATE + Root_NADP + Root_WATER  (cytosol)

663. Root_R_3.1.3.74-RXN_c
   Root_PYRIDOXAL_PHOSPHATE + Root_WATER → Root_PYRIDOXAL + Root_Pi  (cytosol)
   Genes: Root_GN7V-64664 or Root_GN7V-64792 or Root_GN7V-64830 or Root_GN7V-64856 or Root_GN7V-65036 or Root_GN7V-65099 or Root_GN7V-65276 or Root_GN7V-65544 or Root_GN7V-65714 or Root_GN7V-65716 or Root_GN7V-66131 or Root_GN7V-66426 or Root_GN7V-66597 or Root_GN7V-66619 or Root_GN7V-66730 or Root_GN7V-67069 or Root_GN7V-67131 or Root_GN7V-67228 or Root_GN7V-67273

664. Root_R_MANNPGUANYLTRANGDP-RXN_c
   Root_GDP-MANNOSE + Root_Pi → Root_GDP + Root_MANNOSE-1P + Root_PROTON  (cytosol)
   Genes: Root_GN7V-64368 or Root_GN7V-42813 or Root_GN7V-51872 or Root_GN7V-60188 or Root_GN7V-53871 or Root_GN7V-53190

665. Root_R_RXN4FS-12_c
   Root_GDP-L-GALACTOSE + Root_MANNOSE-1P → Root_CPDQT-4 + Root_GDP-MANNOSE  (cytosol)
   Genes: Root_GN7V-42813 or Root_GN7V-60188 or Root_GN7V-53871 or Root_GN7V-53190

666. Root_R_RXNQT-4142_c
   Root_CPDQT-4 + Root_WATER → Root_L-Galactopyranose + Root_Pi  (cytosol)
   Genes: Root_GN7V-62723 or Root_GN7V-47104 or Root_GN7V-55181 or Root_GN7V-60803 or Root_GN7V-41122

667. Root_R_RXN-1884_c
   Root_L-Galactopyranose + Root_NAD → Root_CPD-330 + Root_NADH + Root_PROTON  (cytosol)
   Genes: Root_GN7V-55812 or Root_GN7V-60351

668. Root_R_RXN-3541_c
   4 Root_ASCORBATE + Root_OXYGEN-MOLECULE + 4 Root_PROTON → 4 Root_CPD-318 + 2 Root_WATER  (cytosol)
   Genes: Root_GN7V-57447 or Root_GN7V-64865 or Root_GN7V-65132 or Root_GN7V-65763 or Root_GN7V-67081 or Root_GN7V-41165 or Root_GN7V-43327 or Root_GN7V-44413 or Root_GN7V-44943 or Root_GN7V-46078 or Root_GN7V-46284 or Root_GN7V-46719 or Root_GN7V-46888 or Root_GN7V-47961 or Root_GN7V-48323 or Root_GN7V-50015 or Root_GN7V-50126 or Root_GN7V-50339 or Root_GN7V-50827 or Root_GN7V-51494 or Root_GN7V-54886 or Root_GN7V-56941 or Root_GN7V-57451 or Root_GN7V-58255 or Root_GN7V-58366 or Root_GN7V-58802 or Root_GN7V-59112 or Root_GN7V-59662 or Root_GN7V-60330 or Root_GN7V-61726 or Root_GN7V-62304

669. Root_R_ACONITATEDEHYDR-RXN_c
   Root_CIT ⇌ Root_CIS-ACONITATE + Root_WATER  (cytosol)
   Genes: Root_GN7V-65505 or Root_GN7V-65581 or Root_GN7V-66543 or Root_GN7V-66916 or Root_GN7V-42623 or Root_GN7V-46281 or Root_GN7V-52038 or Root_GN7V-54208 or Root_GN7V-55513 or Root_GN7V-56050 or Root_GN7V-56776 or Root_GN7V-58050 or Root_GN7V-58920 or Root_GN7V-60027

670. Root_R_ACONITATEHYDR-RXN_c
   Root_CIS-ACONITATE + Root_WATER → Root_THREO-DS-ISO-CITRATE  (cytosol)
   Genes: Root_GN7V-52038 or Root_GN7V-58050 or Root_GN7V-56776 or Root_GN7V-60027 or Root_GN7V-42623 or Root_GN7V-55513 or Root_GN7V-65505 or Root_GN7V-65581 or Root_GN7V-66543 or Root_GN7V-66916 or Root_GN7V-46281 or Root_GN7V-54208 or Root_GN7V-56050 or Root_GN7V-58920

671. Root_R_ADENOSINETRIPHOSPHATASE-RXN_c
   Root_ATP + Root_WATER → Root_ADP + Root_PROTON + Root_Pi  (cytosol)
   Genes: Root_GN7V-45860 or Root_GN7V-61299 or Root_GN7V-61016 or Root_GN7V-63180 or Root_GN7V-52429 or Root_GN7V-46257 or Root_GN7V-52329 or Root_GN7V-58342 or Root_GN7V-52261 or Root_GN7V-42350 or Root_GN7V-45486 or Root_GN7V-51358 or Root_GN7V-56381 or Root_GN7V-57134 or Root_GN7V-62373 or Root_GN7V-49600 or Root_GN7V-43097 or Root_GN7V-42922 or Root_GN7V-48795 or Root_GN7V-60264 or Root_GN7V-41991 or Root_GN7V-47803 or Root_GN7V-41442 or Root_GN7V-41549 or Root_GN7V-41083 or Root_GN7V-53186 or Root_GN7V-53711 or Root_GN7V-64616 or Root_GN7V-64672 or Root_GN7V-64808 or Root_GN7V-65162 or Root_GN7V-65203 or Root_GN7V-65364 or Root_GN7V-65432 or Root_GN7V-65498 or Root_GN7V-65579 or Root_GN7V-65852 or Root_GN7V-66317 or Root_GN7V-66394 or Root_GN7V-66500 or Root_GN7V-66549 or Root_GN7V-66731 or Root_GN7V-66785 or Root_GN7V-66837 or Root_GN7V-66942 or Root_GN7V-66952 or Root_GN7V-66965 or Root_GN7V-67129 or Root_GN7V-67203 or Root_GN7V-67288 or Root_GN7V-46515

672. Root_R_RXN-5481_c
   Root_CPD-663 + Root_NADPH + Root_PROTON → Root_NADP + Root_UDP-L-RHAMNOSE  (cytosol)
   Genes: Root_GN7V-50085 or Root_GN7V-49040 or Root_GN7V-63844

673. Root_R_RXN-8642_c
   Root_OXALO-SUCCINATE + Root_PROTON → Root_2-KETOGLUTARATE + Root_CARBON-DIOXIDE  (cytosol)
   Genes: Root_GN7V-41191 or Root_GN7V-41964 or Root_GN7V-49349 or Root_GN7V-50896 or Root_GN7V-54368 or Root_GN7V-59138

674. Root_R_RXN0-1483_c
   4 Root_IRON(II) + Root_OXYGEN-MOLECULE + 4 Root_PROTON → 4 Root_IRON(III) + 2 Root_WATER  (cytosol)
   Genes: Root_GN7V-41591 or Root_GN7V-43350 or Root_GN7V-43379 or Root_GN7V-45771 or Root_GN7V-49568 or Root_GN7V-51568 or Root_GN7V-53833 or Root_GN7V-54857 or Root_GN7V-55031 or Root_GN7V-55789 or Root_GN7V-56301 or Root_GN7V-59599 or Root_GN7V-63976 or Root_GN7V-64348